Butanoate metabolism in Bacillus fordii DSM 16014
Subsystem of AGORA 1.03 Bacillus fordii DSM 16014, a genome-scale metabolic model of Bacillus fordii DSM 16014. It holds 9 reactions and 27 genes.

reaction | equation | compartment | EC | gene rule | PMID
Acetyl-CoA:acetoacetyl-CoA transferase, reversible | Acetoacetyl-CoA + acetate <=> acetoacetate + Acetyl-CoA | cytosol | - | (g.29556.CDS.334 or g.29556.CDS.1383) and g.29556.CDS.508 | -
acetoin dehydrogenase complex | (R)-Acetoin + CoA + NAD+ <=> acetaldehyde + Acetyl-CoA + H+ + NADH | cytosol | - | g.29556.CDS.124 and (g.29556.CDS.620 or g.29556.CDS.554 or g.29556.CDS.4069) and (g.29556.CDS.4130 or g.29556.CDS.668 or g.29556.CDS.259) and g.29556.CDS.795 | -
Acetyl-CoA:butyrate-CoA transferase, reversible | acetate + Butanoyl-CoA <=> Acetyl-CoA + butyrate | cytosol | - | g.29556.CDS.508 and (g.29556.CDS.1383 or g.29556.CDS.334) | -
acyl-CoA dehydrogenase (butanoyl-CoA) | crotonoyl-CoA(4-) + H+ + NADH <=> Butanoyl-CoA + NAD+ | cytosol | 1.3.1.44, 1.3.1.9, 1.3.99.2 | g.29556.CDS.2004 or (g.29556.CDS.1118 or g.29556.CDS.166 or g.29556.CDS.1286 or g.29556.CDS.3593 or g.29556.CDS.728 or g.29556.CDS.1091) | -
acyl-CoA dehydrogenase (hexanoyl-CoA) | H+ + trans-Hex-2-enoyl-CoA + NADH <=> Hexanoyl-CoA (n-C6:0CoA) + NAD+ | cytosol | 1.3.1.44 | g.29556.CDS.2004 | -
Hydroxymethylglutaryl-CoA lyase | Hydroxymethylglutaryl-CoA => acetoacetate + Acetyl-CoA | cytosol | 4.1.3.4 | g.29556.CDS.753 | -
malate decarboxylating oxidoreductase (decarboxylating) | D-Malate + NAD+ => CO2 + NADH + pyruvate | cytosol | 1.1.1.83 | (g.29556.CDS.1189 or g.29556.CDS.4213) and (g.29556.CDS.4213 or g.29556.CDS.1189) | -
acetoacetyl-CoA reductase reversible | Acetoacetyl-CoA + H+ + NADPH => (S)-3-hydroxybutanoyl-CoA(4-) + NADP+ | cytosol | - | (g.29556.CDS.2335 or g.29556.CDS.2733 or g.29556.CDS.1146 or g.29556.CDS.852 or g.29556.CDS.1936) or (g.29556.CDS.2733 or g.29556.CDS.2335 or g.29556.CDS.1146 or g.29556.CDS.852 or g.29556.CDS.1936) | -
(S,S)-Butane-2,3-diol:NAD+ oxidoreductase | (S,S)-2,3-Butanediol + NAD+ <=> (S)-Acetoin + H+ + NADH | cytosol | - | g.29556.CDS.659 | -

Genes: g.29556.CDS.334, g.29556.CDS.1383, g.29556.CDS.508, g.29556.CDS.2004, g.29556.CDS.1118, g.29556.CDS.166, g.29556.CDS.1286, g.29556.CDS.3593, g.29556.CDS.728, g.29556.CDS.1091, g.29556.CDS.124, g.29556.CDS.620, g.29556.CDS.554, g.29556.CDS.4069, g.29556.CDS.4130, g.29556.CDS.668, g.29556.CDS.259, g.29556.CDS.795, g.29556.CDS.753, g.29556.CDS.1189, g.29556.CDS.4213, g.29556.CDS.2335, g.29556.CDS.2733, g.29556.CDS.1146, g.29556.CDS.852, g.29556.CDS.1936, g.29556.CDS.659